blankName (saracardoso/Metabolic_Models): Leukotriene metabolism
Organism: Homo sapiens
169 reactions and 205 genes.

- H+ + leukotriene C4 => 5-L-gamma-glutamyl + LTD4 in the extracellular. MAR01084 (EC 2.3.2.2), encoded by GGT5 or GGT1 or GGTLC2 or GGT7 or GGT2P or GGTLC1 or GGT6. PMID 6122208. Closed in the default model.
- H2O + LTD4 => glycine + leukotriene E4 in the extracellular. MAR01085 (EC 3.4.13.19), encoded by DPEP1 or DPEP3 or DPEP2. PMID 3563417, 6293969. Closed in the default model.
- CoA + H+ + N-acetyl-LTE4 <=> acetyl-CoA + leukotriene E4 in the cytosol. MAR01088 (EC 2.3.1.-), encoded by ZDHHC6 or HHAT or LPCAT2 or NAT14 or SH3GLB1 or ZDHHC8 or PNPLA3 or NAA10 or PORCN or ZDHHC15 or PLA2G15 or ZDHHC2 or YKT6 or NAT9 or NAA40 or LPCAT3 or NAA50 or NAA60 or LPGAT1 or MBOAT7 or PLAAT2 or NAT10 or ZDHHC4 or ESCO1 or MBOAT2 or NAT8 or LIPT1 or LPCAT1 or ZDHHC7 or ZDHHC5 or ZDHHC1 or ZDHHC12 or ZDHHC3 or ZDHHC19 or NAT16 or ZDHHC16 or ESCO2 or MBOAT1 or LCLAT1 or NAA20 or ZDHHC24 or ZDHHC14 or ZDHHC21 or LPCAT4 or ZDHHC13 or ZDHHC22 or MBOAT4 or ZDHHC20 or DGAT2L6 or ZDHHC23 or SATL1 or ZDHHC17 or ZDHHC9 or ZDHHC11 or GLYATL3 or ZDHHC18 or ZDHHC11B or NAA80. PMID 9870464, 9755286, 10833489, 9526099.
- H+ + leukotriene E4 => 11-trans-LTE4 in the cytosol. MAR01087, no gene assigned.
- CoA + H+ + N-acetyl-LTE4 <=> acetyl-CoA + leukotriene E4 in the nucleus. MAR01091 (EC 2.3.1.-), encoded by ZDHHC6 or HHAT or LPCAT2 or NAT14 or SH3GLB1 or ZDHHC8 or PNPLA3 or NAA10 or PORCN or ZDHHC15 or PLA2G15 or ZDHHC2 or YKT6 or NAT9 or NAA40 or LPCAT3 or NAA50 or NAA60 or LPGAT1 or MBOAT7 or PLAAT2 or NAT10 or ZDHHC4 or ESCO1 or MBOAT2 or NAT8 or LIPT1 or LPCAT1 or ZDHHC7 or ZDHHC5 or ZDHHC1 or ZDHHC12 or ZDHHC3 or ZDHHC19 or NAT16 or ZDHHC16 or ESCO2 or MBOAT1 or LCLAT1 or NAA20 or ZDHHC24 or ZDHHC14 or ZDHHC21 or LPCAT4 or ZDHHC13 or ZDHHC22 or MBOAT4 or ZDHHC20 or DGAT2L6 or ZDHHC23 or SATL1 or ZDHHC17 or ZDHHC9 or ZDHHC11 or GLYATL3 or ZDHHC18 or ZDHHC11B or NAA80. PMID 9870464, 9755286, 10833489, 9526099.
- 5,6-epoxytetraene + H2O + NADP+ => H+ + leukotriene A4 + NADPH + O2 in the cytosol. MAR01093 (EC 1.13.11.31, 1.13.11.34), encoded by ALOX5 or ALOX12. PMID 10224163, 9870464, 11323741. Closed in the default model.
- H2O + leukotriene A4 => leukotriene B4 in the cytosol. MAR01080 (EC 3.3.2.6, 3.4.11.6), encoded by LTA4H or RNPEP. PMID 6490615, 2995393. Closed in the default model.
- leukotriene B4 + NAD+ => 12-keto-LTB4 + H+ + NADH in the cytosol. MAR01100 (EC 1.1.1.184), encoded by DHRS4 or CBR1 or CBR3. PMID 9862787, 11368003, 9799565.
- 12-keto-LTB4 + H+ + NADPH + O2 => 12-oxo-20-hydroxy-LTB4 + H2O + NADP+ in the cytosol. MAR01107 (EC 1.14.13.30), encoded by CYP4F11 or CYP4F22 or CYP4F2 or CYP4F8 or CYP4F3. PMID 9799565, 9862787, 11368003.
- 12-oxo-20-hydroxy-LTB4 + H+ + NADPH + O2 => 12-oxo-20-dihydroxy-LTB4 + H2O + NADP+ in the cytosol. MAR01109 (EC 1.14.13.30), encoded by CYP4F11 or CYP4F22 or CYP4F2 or CYP4F8 or CYP4F3. PMID 9799565, 9862787, 11368003.
- 12-oxo-20-dihydroxy-LTB4 + H+ + NADPH + O2 => 12-oxo-20-trihydroxy-LTB4 + H2O + NADP+ in the cytosol. MAR01111 (EC 1.14.13.30), encoded by CYP4F11 or CYP4F22 or CYP4F2 or CYP4F8 or CYP4F3. PMID 9799565, 9862787, 11368003.
- 12-oxo-20-carboxy-LTB4 + H+ + H2O <=> 12-oxo-20-trihydroxy-LTB4 in the cytosol. MAR01114, no gene assigned. PMID 9799565, 9862787, 11368003.
- 12,20-dioxo-LTB4 + H2O <=> 12-oxo-20-dihydroxy-LTB4 in the cytosol. MAR01113, no gene assigned. PMID 9799565, 9862787, 11368003.
- 12-keto-LTB4 + GSH <=> 12-oxo-c-LTB3 in the cytosol. MAR01119 (EC 2.5.1.18), encoded by MGST1 or GSTO2 or GSTP1 or MGST2 or GSTT2 or GSTZ1 or GSTT2B or GSTM1 or GSTM5 or GSTM3 or MGST3 or PTGES or GSTO1 or HPGDS or GSTM4 or GSTA4 or GSTA3 or GSTA5 or GSTK1 or GSTM2 or GSTA1 or GSTA2. PMID 8244977.
- 10,11-dihydro-12R-hydroxy-LTC4 + NADP+ <=> 12-oxo-c-LTB3 + H+ + NADPH in the cytosol. MAR01123 (EC 1.1.1.184), encoded by DHRS4 or CBR1 or CBR3. PMID 8244977.
- 12-keto-LTB4 + H+ + NADH => 10,11-dihydro-12-oxo-LTB4 + NAD+ in the cytosol. MAR01228 (EC 1.3.1.-), encoded by PTGR1 or HSD17B12 or TECRL. PMID 9862787, 8244977. Closed in the default model.
- 10,11-dihydro-12-oxo-LTB4 + H+ + NADPH => 10,11-dihydro-LTB4 + NADP+ in the cytosol. MAR01231 (EC 1.1.1.184), encoded by DHRS4 or CBR1 or CBR3. PMID 9862787, 8244977.
- 10,11-dihydro-LTB4 + H+ + NADPH + O2 => 20-OH-10,11-dihydro-LTB4 + H2O + NADP+ in the cytosol. MAR01234 (EC 1.14.13.30), encoded by CYP4F11 or CYP4F22 or CYP4F2 or CYP4F8 or CYP4F3. PMID 9862787, 8244977.
- 20-OH-10,11-dihydro-LTB4 + H+ + NADPH + O2 => 10,11-dihydro-20-dihydroxy-LTB4 + H2O + NADP+ in the cytosol. MAR01236 (EC 1.14.13.30), encoded by CYP4F11 or CYP4F22 or CYP4F2 or CYP4F8 or CYP4F3. PMID 9862787, 8244977.
- 10,11-dihydro-20-dihydroxy-LTB4 + H+ + NADPH + O2 => 10,11-dihydro-20-trihydroxy-LTB4 + H2O + NADP+ in the cytosol. MAR01238 (EC 1.14.13.30), encoded by CYP4F11 or CYP4F22 or CYP4F2 or CYP4F8 or CYP4F3. PMID 9862787, 8244977.
- 10,11-dihydro-20-trihydroxy-LTB4 <=> 20-COOH-10,11-dihydro-LTB4 + H+ + H2O in the cytosol. MAR01241, no gene assigned.
- 20-COOH-10,11-dihydro-LTB4 + NADP+ => 20-COOH-LTB4 + H+ + NADPH in the cytosol. MAR01244 (EC 1.1.1.184), encoded by DHRS4 or CBR1 or CBR3. PMID 9862787, 8847485.
- 20-COOH-LTB4 + 2 H+ + NADH <=> 20-oxo-LTB4 + H2O + NAD+ in the cytosol. MAR01132 (EC 1.2.1.3), encoded by ALDH3A2 or ALDH2 or ALDH1B1 or ALDH9A1 or ALDH7A1. PMID 9799565, 9862787, 11368003.
- 20-OH-LTB4 + NAD+ <=> 20-oxo-LTB4 + H+ + NADH in the cytosol. MAR01129 (EC 1.1.1.1), encoded by ADHFE1 or ADH6 or ADH1A or ADH7 or ADH1B or ADH5 or ADH4 or ADH1C. PMID 9862787, 11368003, 9799565.
- 20-COOH-LTB4 + ATP + CoA => 20-CoA-20-oxo-LTB4 + AMP + PPi in the cytosol. MAR01248 (EC 6.2.1.3), encoded by ACSL4 or ACSBG1 or ACSL3 or ACSBG2 or SLC27A2 or ACSL1 or ACSL6 or ACSL5 or MEIKIN. PMID 9784915. Closed in the default model.
- 10,11-dihydro-12-epi-LTB4 + NADP+ <=> 10,11-dihydro-12-oxo-LTB4 + H+ + NADPH in the cytosol. MAR01280 (EC 1.1.1.184), encoded by DHRS4 or CBR1 or CBR3.
- H+ + leukotriene B4 + NADPH + O2 => 20-OH-LTB4 + H2O + NADP+ in the cytosol. MAR01126 (EC 1.14.13.30), encoded by CYP4F11 or CYP4F22 or CYP4F2 or CYP4F8 or CYP4F3. Closed in the default model.
- 20-OH-LTB4 + H+ + NADPH + O2 => 20-dihydroxy-LTB4 + H2O + NADP+ in the cytosol. MAR01137 (EC 1.14.13.30), encoded by CYP4F11 or CYP4F22 or CYP4F2 or CYP4F8 or CYP4F3. PMID 9799565, 9862787, 11368003.
- 20-dihydroxy-LTB4 + H+ + NADPH + O2 => 20-trihydroxy-LTB4 + H2O + NADP+ in the cytosol. MAR01139 (EC 1.14.13.30), encoded by CYP4F11 or CYP4F22 or CYP4F2 or CYP4F8 or CYP4F3. PMID 9799565, 9862787, 11368003.
- GSH + leukotriene A4 => leukotriene C4 in the cytosol. MAR01081 (EC 4.4.1.20), encoded by LTC4S. PMID 8052639, 7937884.
- H2O + leukotriene C4 => glutamate + LTD4 in the cytosol. MAR04796 (EC 2.3.2.2), encoded by GGT5 or GGT1 or GGTLC2 or GGT7 or GGT2P or GGT6 or GGTLC3. PMID 1968061. Closed in the default model.
- H2O + leukotriene A4 => 12-epi-LTB4 in the cytosol. MAR01092, no gene assigned.
- H+ + leukotriene A4 + NADPH + O2 => 5,6-epoxytetraene + H2O + NADP+ in the nucleus. MAR01096 (EC 1.13.11.31, 1.13.11.34), encoded by ALOX5 or ALOX12. PMID 10224163, 9870464, 11323741.
- 13,14-dihydro-15-oxo-lipoxin A4 + NADP+ <=> 15-oxo-lipoxin A4 + H+ + NADPH in the cytosol. MAR01098 (EC 1.1.1.-), encoded by HSD17B14 or HSD3B7 or DHRS2 or HTATIP2 or RDH10 or MDH1B or RDH12 or CBR4 or CTBP1 or RDH13 or BDH2 or HSD11B1L or SDR9C7 or SDR16C5 or HSD11B2 or SDR42E2 or SDR42E1 or WWOX or AKR1C1 or ADH5 or AKR1B10 or HSD17B11 or AKR1C4 or HSD17B8 or AKR1B15 or RDH14. PMID 10837478.
- 15-oxo-lipoxin A4 + H+ + NADH <=> lipoxin A4 + NAD+ in the cytosol. MAR01097 (EC 1.1.1.141), encoded by HPGD.
- 13,14-dihydro-15-oxo-lipoxin A4 + H+ + NADPH <=> 13,14-dihydro-lipoxin A4 + NADP+ in the cytosol. MAR01099 (EC 1.1.1.141), encoded by HPGD.
- leukotriene B4 + NAD+ => 12-keto-LTB4 + H+ + NADH in the mitochondria. MAR01101 (EC 1.1.1.184), encoded by DHRS4 or CBR1 or CBR3. PMID 9862787, 11368003, 9799565.
- 12-keto-LTB4 + GSH <=> 12-oxo-c-LTB3 in the mitochondria. MAR01120 (EC 2.5.1.18), encoded by MGST1 or GSTO2 or GSTP1 or MGST2 or GSTT2 or GSTZ1 or GSTT2B or GSTM1 or GSTM5 or GSTM3 or MGST3 or PTGES or GSTO1 or HPGDS or GSTM4 or GSTA4 or GSTA3 or GSTA5 or GSTK1 or GSTM2 or GSTA1 or GSTA2. PMID 8244977.
- 10,11-dihydro-12R-hydroxy-LTC4 + NADP+ <=> 12-oxo-c-LTB3 + H+ + NADPH in the mitochondria. MAR01124 (EC 1.1.1.184), encoded by DHRS4 or CBR1 or CBR3. PMID 8244977.
- 12-keto-LTB4 + H+ + NADH => 10,11-dihydro-12-oxo-LTB4 + NAD+ in the mitochondria. MAR01229 (EC 1.3.1.-), encoded by PTGR1 or HSD17B12 or TECRL. PMID 9862787, 8244977.
- 10,11-dihydro-12-oxo-LTB4 + H+ + NADPH => 10,11-dihydro-LTB4 + NADP+ in the mitochondria. MAR01232 (EC 1.1.1.184), encoded by DHRS4 or CBR1 or CBR3. PMID 9862787, 8244977.
- 10,11-dihydro-LTB4-CoA + AMP + PPi <=> 10,11-dihydro-LTB4 + ATP + CoA in the mitochondria. MAR01264 (EC 6.2.1.3), encoded by ACSL4 or ACSBG1 or ACSL3 or ACSBG2 or SLC27A2 or ACSL1 or ACSL6 or ACSL5 or MEIKIN. PMID 9784915.
- 10,11-dihydro-12-epi-LTB4 + NADP+ <=> 10,11-dihydro-12-oxo-LTB4 + H+ + NADPH in the mitochondria. MAR01281 (EC 1.1.1.184), encoded by DHRS4 or CBR1 or CBR3.
- leukotriene B4 + NADP+ => 12-keto-LTB4 + H+ + NADPH in the mitochondria. MAR01102 (EC 1.1.1.184), encoded by DHRS4 or CBR1 or CBR3. PMID 7929234, 1326548.
- leukotriene B4 + NAD+ => 12-keto-LTB4 + H+ + NADH in the endoplasmic reticulum. MAR01103 (EC 1.1.1.184), encoded by DHRS4 or CBR1 or CBR3. PMID 9862787, 11368003, 9799565.
- 12-keto-LTB4 + H+ + NADPH + O2 => 12-oxo-20-hydroxy-LTB4 + H2O + NADP+ in the endoplasmic reticulum. MAR01108 (EC 1.14.13.30), encoded by CYP4F11 or CYP4F22 or CYP4F2 or CYP4F8 or CYP4F3. PMID 9799565, 9862787, 11368003.
- 12-oxo-20-hydroxy-LTB4 + H+ + NADPH + O2 => 12-oxo-20-dihydroxy-LTB4 + H2O + NADP+ in the endoplasmic reticulum. MAR01110 (EC 1.14.13.30), encoded by CYP4F11 or CYP4F22 or CYP4F2 or CYP4F8 or CYP4F3. PMID 9799565, 9862787, 11368003.
- 12-oxo-20-dihydroxy-LTB4 + H+ + NADPH + O2 => 12-oxo-20-trihydroxy-LTB4 + H2O + NADP+ in the endoplasmic reticulum. MAR01112 (EC 1.14.13.30), encoded by CYP4F11 or CYP4F22 or CYP4F2 or CYP4F8 or CYP4F3. PMID 9799565, 9862787, 11368003.
- 12-oxo-20-carboxy-LTB4 + H+ + H2O <=> 12-oxo-20-trihydroxy-LTB4 in the endoplasmic reticulum. MAR01115, no gene assigned. PMID 9799565, 9862787, 11368003.
- 12-keto-LTB4 + GSH <=> 12-oxo-c-LTB3 in the endoplasmic reticulum. MAR01121 (EC 2.5.1.18), encoded by MGST1 or GSTO2 or GSTP1 or MGST2 or GSTT2 or GSTZ1 or GSTT2B or GSTM1 or GSTM5 or GSTM3 or MGST3 or PTGES or GSTO1 or HPGDS or GSTM4 or GSTA4 or GSTA3 or GSTA5 or GSTK1 or GSTM2 or GSTA1 or GSTA2. PMID 8244977.
- leukotriene B4 + NADP+ => 12-keto-LTB4 + H+ + NADPH in the peroxisome. MAR01105 (EC 1.1.1.184), encoded by DHRS4 or CBR1 or CBR3. PMID 7929234, 1326548.
- 12-keto-LTB4 + GSH <=> 12-oxo-c-LTB3 in the peroxisome. MAR01122 (EC 2.5.1.18), encoded by MGST1 or GSTO2 or GSTP1 or MGST2 or GSTT2 or GSTZ1 or GSTT2B or GSTM1 or GSTM5 or GSTM3 or MGST3 or PTGES or GSTO1 or HPGDS or GSTM4 or GSTA4 or GSTA3 or GSTA5 or GSTK1 or GSTM2 or GSTA1 or GSTA2. PMID 8244977.
- 10,11-dihydro-12R-hydroxy-LTC4 + NADP+ <=> 12-oxo-c-LTB3 + H+ + NADPH in the peroxisome. MAR01125 (EC 1.1.1.184), encoded by DHRS4 or CBR1 or CBR3. PMID 8244977.
- 12-keto-LTB4 + H+ + NADH => 10,11-dihydro-12-oxo-LTB4 + NAD+ in the peroxisome. MAR01230 (EC 1.3.1.-), encoded by PTGR1 or HSD17B12 or TECRL. PMID 9862787, 8244977.
- 10,11-dihydro-12-oxo-LTB4 + H+ + NADPH => 10,11-dihydro-LTB4 + NADP+ in the peroxisome. MAR01233 (EC 1.1.1.184), encoded by DHRS4 or CBR1 or CBR3. PMID 9862787, 8244977.
- 10,11-dihydro-LTB4-CoA + AMP + PPi <=> 10,11-dihydro-LTB4 + ATP + CoA in the peroxisome. MAR01266 (EC 6.2.1.3), encoded by ACSL4 or ACSBG1 or ACSL3 or ACSBG2 or SLC27A2 or ACSL1 or ACSL6 or ACSL5 or MEIKIN. PMID 9784915.
- 10,11-dihydro-12-epi-LTB4 + NADP+ <=> 10,11-dihydro-12-oxo-LTB4 + H+ + NADPH in the peroxisome. MAR01282 (EC 1.1.1.184), encoded by DHRS4 or CBR1 or CBR3.
- leukotriene B4 + NAD+ => 12-keto-LTB4 + H+ + NADH in the peroxisome. MAR01106 (EC 1.1.1.184), encoded by DHRS4 or CBR1 or CBR3. PMID 9862787, 11368003, 9799565.
- 12-oxo-10,11-dihydro-20-COOH-LTB4 + NADP+ <=> 12-oxo-20-carboxy-LTB4 + H+ + NADPH in the cytosol. MAR01116 (EC 1.1.1.184), encoded by DHRS4 or CBR1 or CBR3. PMID 8244977, 9862787.
- 12-oxo-10,11-dihydro-20-COOH-LTB4 + NADP+ <=> 12-oxo-20-carboxy-LTB4 + H+ + NADPH in the endoplasmic reticulum. MAR01117 (EC 1.1.1.184), encoded by DHRS4 or CBR1 or CBR3. PMID 8244977, 9862787.
- H+ + leukotriene B4 + NADPH + O2 => 20-OH-LTB4 + H2O + NADP+ in the mitochondria. MAR01127 (EC 1.14.13.30), encoded by CYP4F11 or CYP4F22 or CYP4F2 or CYP4F8 or CYP4F3. Closed in the default model.
- 20-OH-LTB4 + NAD+ => 20-oxo-LTB4 + H+ + NADH in the mitochondria. MAR01130 (EC 1.1.1.1), encoded by ADHFE1 or ADH6 or ADH1A or ADH7 or ADH1B or ADH5 or ADH4 or ADH1C. PMID 9862787, 11368003, 9799565. Closed in the default model.
- H+ + leukotriene B4 + NADPH + O2 => 20-OH-LTB4 + H2O + NADP+ in the endoplasmic reticulum. MAR01128 (EC 1.14.13.30), encoded by CYP4F11 or CYP4F22 or CYP4F2 or CYP4F8 or CYP4F3. Closed in the default model.
- 20-OH-LTB4 + NAD+ => 20-oxo-LTB4 + H+ + NADH in the endoplasmic reticulum. MAR01131 (EC 1.1.1.1), encoded by ADHFE1 or ADH6 or ADH1A or ADH7 or ADH1B or ADH5 or ADH4 or ADH1C. PMID 9862787, 11368003, 9799565. Closed in the default model.
- 20-OH-LTB4 + H+ + NADPH + O2 => 20-dihydroxy-LTB4 + H2O + NADP+ in the endoplasmic reticulum. MAR01138 (EC 1.14.13.30), encoded by CYP4F11 or CYP4F22 or CYP4F2 or CYP4F8 or CYP4F3. PMID 9799565, 9862787, 11368003. Closed in the default model.
- 20-dihydroxy-LTB4 => 20-oxo-LTB4 + H2O in the endoplasmic reticulum. MAR01136, no gene assigned. PMID 9799565, 9862787, 11368003. Closed in the default model.
- 20-dihydroxy-LTB4 + H+ + NADPH + O2 => 20-trihydroxy-LTB4 + H2O + NADP+ in the endoplasmic reticulum. MAR01140 (EC 1.14.13.30), encoded by CYP4F11 or CYP4F22 or CYP4F2 or CYP4F8 or CYP4F3. PMID 9799565, 9862787, 11368003. Closed in the default model.
- 20-COOH-LTB4 + 2 H+ + NADH => 20-oxo-LTB4 + H2O + NAD+ in the endoplasmic reticulum. MAR01134 (EC 1.2.1.3), encoded by ALDH3A2 or ALDH2 or ALDH1B1 or ALDH9A1 or ALDH7A1. PMID 9799565, 9862787, 11368003. Closed in the default model.
- 20-COOH-LTB4 + H+ + H2O => 20-trihydroxy-LTB4 in the endoplasmic reticulum. MAR01142, no gene assigned. PMID 9799565, 9862787, 11368003. Closed in the default model.
- 5-oxo-6-trans-LTB4 + H+ + NADPH <=> 6-trans-LTB4 + NADP+ in the cytosol. MAR01146 (EC 1.1.1.184), encoded by DHRS4 or CBR1 or CBR3. PMID 9694844.
- 5-oxo-6-trans-LTB4 + H+ + NADPH <=> 6-trans-LTB4 + NADP+ in the mitochondria. MAR01147 (EC 1.1.1.184), encoded by DHRS4 or CBR1 or CBR3. PMID 9694844.
- 5-oxo-6-trans-LTB4 + H+ + NADPH <=> 6-trans-LTB4 + NADP+ in the peroxisome. MAR01148 (EC 1.1.1.184), encoded by DHRS4 or CBR1 or CBR3. PMID 9694844.
- 5-oxo-6-trans-LTB4 + H+ + NADPH <=> 6,7-dihydro-5-oxo-LTB4 + NADP+ in the cytosol. MAR01149, encoded by CYP3A43 or CYP2D6 or CYP3A5 or CYP2C18 or CYP2E1 or CYP2J2 or CYP19A1 or CYP1B1 or CYP2C9 or CYP2C8 or CYP1A1 or CYP1A2 or CYP4B1 or CYP2U1 or CYP3A4 or CYP3A7 or CYP2S1 or CYP4F11 or CYP4Z1 or CYP4F12 or CYP4X1 or CYP4F8 or CYP2B6 or CYP2F1 or CYP2A13 or CYP2A7 or CYP2A6 or CYP3A7-CYP3A51P.
- 6,7-dihydro-5-oxo-LTB4 + H+ + NADPH <=> 6,7-dihydro-LTB4 + NADP+ in the cytosol. MAR01153 (EC 1.14.14.1), encoded by CYP3A43 or CYP2D6 or CYP3A5 or CYP2C18 or CYP2E1 or CYP2J2 or CYP19A1 or CYP1B1 or CYP2C9 or CYP2C8 or CYP1A1 or CYP1A2 or CYP4B1 or CYP2U1 or CYP3A4 or CYP3A7 or CYP2C19 or CYP2S1 or CYP4F11 or CYP4Z1 or CYP4F12 or CYP4X1 or CYP4F8 or CYP2B6 or CYP2F1 or CYP2A13 or CYP2A7 or CYP2A6 or CYP3A7-CYP3A51P. PMID 9694844.
- 5-oxo-12(R)-hydroxy-eicosa-(8E,10E,14Z)-trienoyl-CoA + AMP + PPi <=> 6,7-dihydro-5-oxo-LTB4 + ATP + CoA in the cytosol. MAR01157 (EC 6.2.1.3), encoded by ACSL4 or ACSBG1 or ACSL3 or ACSBG2 or SLC27A2 or ACSL1 or ACSL6 or ACSL5 or MEIKIN. PMID 9784915.
- 5-oxo-6-trans-LTB4 + H+ + NADPH <=> 6,7-dihydro-5-oxo-LTB4 + NADP+ in the mitochondria. MAR01150, encoded by CYP3A43 or CYP2D6 or CYP3A5 or CYP2C18 or CYP2E1 or CYP2J2 or CYP19A1 or CYP1B1 or CYP2C9 or CYP2C8 or CYP1A1 or CYP1A2 or CYP4B1 or CYP2U1 or CYP3A4 or CYP3A7 or CYP2S1 or CYP4F11 or CYP4Z1 or CYP4F12 or CYP4X1 or CYP4F8 or CYP2B6 or CYP2F1 or CYP2A13 or CYP2A7 or CYP2A6 or CYP3A7-CYP3A51P.
- 6,7-dihydro-5-oxo-LTB4 + H+ + NADPH <=> 6,7-dihydro-LTB4 + NADP+ in the mitochondria. MAR01154 (EC 1.14.14.1), encoded by CYP3A43 or CYP2D6 or CYP3A5 or CYP2C18 or CYP2E1 or CYP2J2 or CYP19A1 or CYP1B1 or CYP2C9 or CYP2C8 or CYP1A1 or CYP1A2 or CYP4B1 or CYP2U1 or CYP3A4 or CYP3A7 or CYP2C19 or CYP2S1 or CYP4F11 or CYP4Z1 or CYP4F12 or CYP4X1 or CYP4F8 or CYP2B6 or CYP2F1 or CYP2A13 or CYP2A7 or CYP2A6 or CYP3A7-CYP3A51P. PMID 9694844.
- 5-oxo-6-trans-LTB4 + H+ + NADPH <=> 6,7-dihydro-5-oxo-LTB4 + NADP+ in the endoplasmic reticulum. MAR01151, encoded by CYP3A43 or CYP2D6 or CYP3A5 or CYP2C18 or CYP2E1 or CYP2J2 or CYP19A1 or CYP1B1 or CYP2C9 or CYP2C8 or CYP1A1 or CYP1A2 or CYP4B1 or CYP2U1 or CYP3A4 or CYP3A7 or CYP2S1 or CYP4F11 or CYP4Z1 or CYP4F12 or CYP4X1 or CYP4F8 or CYP2B6 or CYP2F1 or CYP2A13 or CYP2A7 or CYP2A6 or CYP3A7-CYP3A51P.
- 6,7-dihydro-5-oxo-LTB4 + H+ + NADPH <=> 6,7-dihydro-LTB4 + NADP+ in the endoplasmic reticulum. MAR01155 (EC 1.14.14.1), encoded by CYP3A43 or CYP2D6 or CYP3A5 or CYP2C18 or CYP2E1 or CYP2J2 or CYP19A1 or CYP1B1 or CYP2C9 or CYP2C8 or CYP1A1 or CYP1A2 or CYP4B1 or CYP2U1 or CYP3A4 or CYP3A7 or CYP2C19 or CYP2S1 or CYP4F11 or CYP4Z1 or CYP4F12 or CYP4X1 or CYP4F8 or CYP2B6 or CYP2F1 or CYP2A13 or CYP2A7 or CYP2A6 or CYP3A7-CYP3A51P. PMID 9694844.
- 5-oxo-6-trans-LTB4 + H+ + NADPH <=> 6,7-dihydro-5-oxo-LTB4 + NADP+ in the peroxisome. MAR01152, encoded by CYP3A43 or CYP2D6 or CYP3A5 or CYP2C18 or CYP2E1 or CYP2J2 or CYP19A1 or CYP1B1 or CYP2C9 or CYP2C8 or CYP1A1 or CYP1A2 or CYP4B1 or CYP2U1 or CYP3A4 or CYP3A7 or CYP2S1 or CYP4F11 or CYP4Z1 or CYP4F12 or CYP4X1 or CYP4F8 or CYP2B6 or CYP2F1 or CYP2A13 or CYP2A7 or CYP2A6 or CYP3A7-CYP3A51P.
- 6,7-dihydro-5-oxo-LTB4 + H+ + NADPH <=> 6,7-dihydro-LTB4 + NADP+ in the peroxisome. MAR01156 (EC 1.14.14.1), encoded by CYP3A43 or CYP2D6 or CYP3A5 or CYP2C18 or CYP2E1 or CYP2J2 or CYP19A1 or CYP1B1 or CYP2C9 or CYP2C8 or CYP1A1 or CYP1A2 or CYP4B1 or CYP2U1 or CYP3A4 or CYP3A7 or CYP2C19 or CYP2S1 or CYP4F11 or CYP4Z1 or CYP4F12 or CYP4X1 or CYP4F8 or CYP2B6 or CYP2F1 or CYP2A13 or CYP2A7 or CYP2A6 or CYP3A7-CYP3A51P. PMID 9694844.
- 5-oxo-12(R)-hydroxy-eicosa-(8E,10E,14Z)-trienoyl-CoA + AMP + PPi => 6,7-dihydro-5-oxo-LTB4 + ATP + CoA in the mitochondria. MAR01158 (EC 6.2.1.3), encoded by ACSL4 or ACSBG1 or ACSL3 or ACSBG2 or SLC27A2 or ACSL1 or ACSL6 or ACSL5 or MEIKIN. PMID 9784915. Closed in the default model.
- 5-oxo-12(R)-hydroxy-eicosa-(8E,10E,14Z)-trienoyl-CoA + AMP + PPi => 6,7-dihydro-5-oxo-LTB4 + ATP + CoA in the endoplasmic reticulum. MAR01159 (EC 6.2.1.3), encoded by ACSL4 or ACSBG1 or ACSL3 or ACSBG2 or SLC27A2 or ACSL1 or ACSL6 or ACSL5 or MEIKIN. PMID 9784915. Closed in the default model.
- 5-oxo-12(R)-hydroxy-eicosa-(8E,10E,14Z)-trienoyl-CoA + AMP + PPi => 6,7-dihydro-5-oxo-LTB4 + ATP + CoA in the peroxisome. MAR01160 (EC 6.2.1.3), encoded by ACSL4 or ACSBG1 or ACSL3 or ACSBG2 or SLC27A2 or ACSL1 or ACSL6 or ACSL5 or MEIKIN. PMID 9784915. Closed in the default model.
- 5-oxo-12(R)-hydroxy-eicosa-(8E,10E,14Z)-trienoyl-CoA + O2 => 5-oxo-12(R)-hydroxy-eicosa-(2E,8E,10E,14Z)-tetraenoyl-CoA + H2O2 in the mitochondria. MAR01161 (EC 1.3.3.6), encoded by ACOX3 or ACOX1. PMID 7649996.
- 5-oxo-12(R)-hydroxy-eicosa-(2E,8E,10E,14Z)-tetraenoyl-CoA + H2O => 3(S),12(R)-dihydroxy-5-oxo-eicosa-(8E,10E,14Z)-trienoyl-CoA in the mitochondria. MAR01163 (EC 4.2.1.17), encoded by HADHA and EHHADH and ECHS1. PMID 7649996.
- 3(S),12(R)-dihydroxy-5-oxo-eicosa-(8E,10E,14Z)-trienoyl-CoA + NAD+ => 3,5-dioxo-12(R)-hydroxy-eicosa-(8E,10E,14Z)-trienoyl-CoA + H+ + NADH in the mitochondria. MAR01165 (EC 1.1.1.35, 1.1.1.211), encoded by HSD17B10 and HADHA and HADH. PMID 7649996.
- 3,5-dioxo-12(R)-hydroxy-eicosa-(8E,10E,14Z)-trienoyl-CoA + CoA => 3-oxo-10(R)-hydroxy-octadeca-(6E,8E,12Z)-trienoyl-CoA + acetyl-CoA in the mitochondria. MAR01167 (EC 2.3.1.16, 1.1.1.211), encoded by HADHA and HADHB and ACAA2. PMID 7649996.
- 3-oxo-10(R)-hydroxy-octadeca-(6E,8E,12Z)-trienoyl-CoA + H2O => 3-oxo-10(R)-hydroxy-octadeca-(6E,8E,12Z)-trienoate + CoA + H+ in the mitochondria. MAR01170 (EC 3.1.2.2), encoded by ACOT7 or ACOT2 or BAAT or ACOT4 or ACOT1 or ACOT6. PMID 11673457.
- 5-oxo-12(R)-hydroxy-eicosa-(8E,10E,14Z)-trienoyl-CoA + O2 => 5-oxo-12(R)-hydroxy-eicosa-(2E,8E,10E,14Z)-tetraenoyl-CoA + H2O2 in the peroxisome. MAR01162 (EC 1.3.3.6), encoded by ACOX3 or ACOX1. PMID 7649996.
- 5-oxo-12(R)-hydroxy-eicosa-(2E,8E,10E,14Z)-tetraenoyl-CoA + H2O => 3(S),12(R)-dihydroxy-5-oxo-eicosa-(8E,10E,14Z)-trienoyl-CoA in the peroxisome. MAR01164 (EC 4.2.1.17), encoded by HADHA and EHHADH and ECI1 and ECI2. PMID 7649996.
- 3(S),12(R)-dihydroxy-5-oxo-eicosa-(8E,10E,14Z)-trienoyl-CoA + NAD+ => 3,5-dioxo-12(R)-hydroxy-eicosa-(8E,10E,14Z)-trienoyl-CoA + H+ + NADH in the peroxisome. MAR01166 (EC 1.1.1.35, 1.1.1.211), encoded by ACAA1 and EHHADH and HSD17B4. PMID 7649996.
- 3,5-dioxo-12(R)-hydroxy-eicosa-(8E,10E,14Z)-trienoyl-CoA + CoA => 3-oxo-10(R)-hydroxy-octadeca-(6E,8E,12Z)-trienoyl-CoA + acetyl-CoA in the peroxisome. MAR01168 (EC 2.3.1.16), encoded by ACAA1 and MYO5B. PMID 7649996.
- 3-oxo-10(R)-hydroxy-octadeca-(6E,8E,12Z)-trienoyl-CoA + H2O => 3-oxo-10(R)-hydroxy-octadeca-(6E,8E,12Z)-trienoate + CoA + H+ in the peroxisome. MAR01171 (EC 3.1.2.2), encoded by ACOT7 or ACOT2 or BAAT or ACOT4 or ACOT1 or ACOT6. PMID 11673457.
- 5-oxo-(6E)-12-epi-LTB4 <=> 5-oxo-12-HETE in the cytosol. MAR01186, no gene assigned. PMID 1326548, 7929234.
- 5-oxo-(6E)-12-epi-LTB4 + H+ + NADPH <=> 6-trans-12-epi-LTB4 + NADP+ in the cytosol. MAR01190 (EC 1.1.1.184), encoded by DHRS4 or CBR1 or CBR3. PMID 9694844.
- 5-oxo-(6E)-12-epi-LTB4 + H+ + NADPH <=> 6-trans-12-epi-LTB4 + NADP+ in the mitochondria. MAR01191 (EC 1.1.1.184), encoded by DHRS4 or CBR1 or CBR3. PMID 9694844.
- 5-oxo-(6E)-12-epi-LTB4 + H+ + NADPH <=> 6-trans-12-epi-LTB4 + NADP+ in the peroxisome. MAR01192 (EC 1.1.1.184), encoded by DHRS4 or CBR1 or CBR3. PMID 9694844.
- 5-oxo-(6E)-12-epi-LTB4 + H+ + NADPH <=> 6,7-dihydro-5-oxo-12-epi-LTB4 + NADP+ in the cytosol. MAR01193 (EC 1.14.14.1), encoded by CYP3A43 or CYP2D6 or CYP3A5 or CYP2C18 or CYP2E1 or CYP2J2 or CYP19A1 or CYP1B1 or CYP2C9 or CYP2C8 or CYP1A1 or CYP1A2 or CYP4B1 or CYP2U1 or CYP3A4 or CYP3A7 or CYP2C19 or CYP2S1 or CYP4F11 or CYP4Z1 or CYP4F12 or CYP4X1 or CYP4F8 or CYP2B6 or CYP2F1 or CYP2A13 or CYP2A7 or CYP2A6 or CYP3A7-CYP3A51P. PMID 9694844.
- 6,7-dihydro-12-epi-LTB4 + NADP+ <=> 6,7-dihydro-5-oxo-12-epi-LTB4 + H+ + NADPH in the cytosol. MAR01197, no gene assigned.
- 5-oxo-12(S)-hydroxy-eicosa-(8E,10E,14Z)-trienoyl-CoA + AMP + PPi <=> 6,7-dihydro-5-oxo-12-epi-LTB4 + ATP + CoA in the cytosol. MAR01200 (EC 6.2.1.3), encoded by ACSL4 or ACSBG1 or ACSL3 or ACSBG2 or SLC27A2 or ACSL1 or ACSL6 or ACSL5 or MEIKIN. PMID 9784915.
- 5-oxo-(6E)-12-epi-LTB4 + H+ + NADPH <=> 6,7-dihydro-5-oxo-12-epi-LTB4 + NADP+ in the mitochondria. MAR01194 (EC 1.14.14.1), encoded by CYP3A43 or CYP2D6 or CYP3A5 or CYP2C18 or CYP2E1 or CYP2J2 or CYP19A1 or CYP1B1 or CYP2C9 or CYP2C8 or CYP1A1 or CYP1A2 or CYP4B1 or CYP2U1 or CYP3A4 or CYP3A7 or CYP2C19 or CYP2S1 or CYP4F11 or CYP4Z1 or CYP4F12 or CYP4X1 or CYP4F8 or CYP2B6 or CYP2F1 or CYP2A13 or CYP2A7 or CYP2A6 or CYP3A7-CYP3A51P. PMID 9694844.
- 6,7-dihydro-12-epi-LTB4 + NADP+ <=> 6,7-dihydro-5-oxo-12-epi-LTB4 + H+ + NADPH in the mitochondria. MAR01198, no gene assigned.
- 5-oxo-12(S)-hydroxy-eicosa-(8E,10E,14Z)-trienoyl-CoA + AMP + PPi <=> 6,7-dihydro-5-oxo-12-epi-LTB4 + ATP + CoA in the mitochondria. MAR01201 (EC 6.2.1.3), encoded by ACSL4 or ACSBG1 or ACSL3 or ACSBG2 or SLC27A2 or ACSL1 or ACSL6 or ACSL5 or MEIKIN. PMID 9784915.
- 5-oxo-(6E)-12-epi-LTB4 + H+ + NADPH <=> 6,7-dihydro-5-oxo-12-epi-LTB4 + NADP+ in the endoplasmic reticulum. MAR01195 (EC 1.14.14.1), encoded by CYP3A43 or CYP2D6 or CYP3A5 or CYP2C18 or CYP2E1 or CYP2J2 or CYP19A1 or CYP1B1 or CYP2C9 or CYP2C8 or CYP1A1 or CYP1A2 or CYP4B1 or CYP2U1 or CYP3A4 or CYP3A7 or CYP2C19 or CYP2S1 or CYP4F11 or CYP4Z1 or CYP4F12 or CYP4X1 or CYP4F8 or CYP2B6 or CYP2F1 or CYP2A13 or CYP2A7 or CYP2A6 or CYP3A7-CYP3A51P. PMID 9694844.
- 5-oxo-12(S)-hydroxy-eicosa-(8E,10E,14Z)-trienoyl-CoA + AMP + PPi <=> 6,7-dihydro-5-oxo-12-epi-LTB4 + ATP + CoA in the endoplasmic reticulum. MAR01202 (EC 6.2.1.3), encoded by ACSL4 or ACSBG1 or ACSL3 or ACSBG2 or SLC27A2 or ACSL1 or ACSL6 or ACSL5 or MEIKIN. PMID 9784915.
- 5-oxo-(6E)-12-epi-LTB4 + H+ + NADPH <=> 6,7-dihydro-5-oxo-12-epi-LTB4 + NADP+ in the peroxisome. MAR01196 (EC 1.14.14.1), encoded by CYP3A43 or CYP2D6 or CYP3A5 or CYP2C18 or CYP2E1 or CYP2J2 or CYP19A1 or CYP1B1 or CYP2C9 or CYP2C8 or CYP1A1 or CYP1A2 or CYP4B1 or CYP2U1 or CYP3A4 or CYP3A7 or CYP2C19 or CYP2S1 or CYP4F11 or CYP4Z1 or CYP4F12 or CYP4X1 or CYP4F8 or CYP2B6 or CYP2F1 or CYP2A13 or CYP2A7 or CYP2A6 or CYP3A7-CYP3A51P. PMID 9694844.
- 6,7-dihydro-12-epi-LTB4 + NADP+ <=> 6,7-dihydro-5-oxo-12-epi-LTB4 + H+ + NADPH in the peroxisome. MAR01199, no gene assigned.
- 5-oxo-12(S)-hydroxy-eicosa-(8E,10E,14Z)-trienoyl-CoA + AMP + PPi <=> 6,7-dihydro-5-oxo-12-epi-LTB4 + ATP + CoA in the peroxisome. MAR01203 (EC 6.2.1.3), encoded by ACSL4 or ACSBG1 or ACSL3 or ACSBG2 or SLC27A2 or ACSL1 or ACSL6 or ACSL5 or MEIKIN. PMID 9784915.
- 5-oxo-12(S)-hydroxy-eicosa-(8E,10E,14Z)-trienoyl-CoA + O2 => 5-oxo-12(S)-hydroxy-eicosa-(2E,8E,10E,14Z)-tetraenoyl-CoA + H2O2 in the mitochondria. MAR01204 (EC 1.3.3.6), encoded by ACOX3 or ACOX1. PMID 7649996.
- 5-oxo-12(S)-hydroxy-eicosa-(2E,8E,10E,14Z)-tetraenoyl-CoA + H2O => 3(S),12(S)-dihydroxy-5-oxo-eicosa-(8E,10E,14Z)-trienoyl-CoA in the mitochondria. MAR01206 (EC 4.2.1.17), encoded by HADHA and EHHADH and ECHS1. PMID 7649996.
- 3(S),12(S)-dihydroxy-5-oxo-eicosa-(8E,10E,14Z)-trienoyl-CoA + NAD+ => 3,5-dioxo-12(S)-hydroxy-eicosa-(8E,10E,14Z)-trienoyl-CoA + H+ + NADH in the mitochondria. MAR01208 (EC 1.1.1.35, 1.1.1.211), encoded by HSD17B10 and HADHA and HADH. PMID 7649996.
- 3,5-dioxo-12(S)-hydroxy-eicosa-(8E,10E,14Z)-trienoyl-CoA + CoA => 3-oxo-10(S)-hydroxy-octadeca-(6E,8E,12Z)-trienoyl-CoA + acetyl-CoA in the mitochondria. MAR01210 (EC 2.3.1.16, 1.1.1.211), encoded by HADHA and HADHB and ACAA2. PMID 7649996.
- 3-oxo-10(S)-hydroxy-octadeca-(6E,8E,12Z)-trienoyl-CoA + H2O => 3-oxo-10(S)-hydroxy-octadeca-(6E,8E,12Z)-trienoate + CoA + H+ in the mitochondria. MAR01212 (EC 3.1.2.2), encoded by ACOT7 or ACOT2 or BAAT or ACOT4 or ACOT1 or ACOT6. PMID 11673457.
- 5-oxo-12(S)-hydroxy-eicosa-(8E,10E,14Z)-trienoyl-CoA + O2 => 5-oxo-12(S)-hydroxy-eicosa-(2E,8E,10E,14Z)-tetraenoyl-CoA + H2O2 in the peroxisome. MAR01205 (EC 1.3.3.6), encoded by ACOX3 or ACOX1. PMID 7649996.
- 5-oxo-12(S)-hydroxy-eicosa-(2E,8E,10E,14Z)-tetraenoyl-CoA + H2O => 3(S),12(S)-dihydroxy-5-oxo-eicosa-(8E,10E,14Z)-trienoyl-CoA in the peroxisome. MAR01207 (EC 4.2.1.17), encoded by HADHA and EHHADH and ECI1 and ECI2. PMID 7649996.
- 3(S),12(S)-dihydroxy-5-oxo-eicosa-(8E,10E,14Z)-trienoyl-CoA + NAD+ => 3,5-dioxo-12(S)-hydroxy-eicosa-(8E,10E,14Z)-trienoyl-CoA + H+ + NADH in the peroxisome. MAR01209 (EC 1.1.1.35, 1.1.1.211), encoded by ACAA1 and EHHADH and HSD17B4. PMID 7649996.
- 3,5-dioxo-12(S)-hydroxy-eicosa-(8E,10E,14Z)-trienoyl-CoA + CoA => 3-oxo-10(S)-hydroxy-octadeca-(6E,8E,12Z)-trienoyl-CoA + acetyl-CoA in the peroxisome. MAR01211 (EC 2.3.1.16), encoded by ACAA1 and MYO5B. PMID 7649996.
- 3-oxo-10(S)-hydroxy-octadeca-(6E,8E,12Z)-trienoyl-CoA + H2O => 3-oxo-10(S)-hydroxy-octadeca-(6E,8E,12Z)-trienoate + CoA + H+ in the peroxisome. MAR01213 (EC 3.1.2.2), encoded by ACOT7 or ACOT2 or BAAT or ACOT4 or ACOT1 or ACOT6. PMID 11673457.
- 20-COOH-10,11-dihydro-LTB4 + NADP+ => 20-COOH-LTB4 + H+ + NADPH in the mitochondria. MAR01245 (EC 1.1.1.184), encoded by DHRS4 or CBR1 or CBR3. PMID 9862787, 8847485.
- 20-COOH-LTB4 + 2 H+ + NADH => 20-oxo-LTB4 + H2O + NAD+ in the mitochondria. MAR01133 (EC 1.2.1.3), encoded by ALDH3A2 or ALDH2 or ALDH1B1 or ALDH9A1 or ALDH7A1. PMID 9799565, 9862787, 11368003. Closed in the default model.
- 20-COOH-LTB4 + CoA + FAD + H2O + NAD+ => 18-COOH-LTB4 + acetyl-CoA + FADH2 + H+ + NADH in the mitochondria. MAR01247, no gene assigned.
- 20-COOH-LTB4 + ATP + CoA <=> 20-CoA-20-oxo-LTB4 + AMP + PPi in the mitochondria. MAR01249 (EC 6.2.1.3), encoded by ACSL4 or ACSBG1 or ACSL3 or ACSBG2 or SLC27A2 or ACSL1 or ACSL6 or ACSL5 or MEIKIN. PMID 9784915.
- 20-CoA-20-oxo-LTB4 + O2 => (18E)-20-oxo-20-CoA-LTB4 + H2O2 in the mitochondria. MAR01253 (EC 1.3.3.6), encoded by ACOX3 or ACOX1. PMID 12054595.
- (18E)-20-oxo-20-CoA-LTB4 + H2O => 20-CoA-20-oxo-18r-hydroxy-LTB4 in the mitochondria. MAR01255 (EC 4.2.1.17), encoded by HADHA and EHHADH and ECHS1. PMID 12054595.
- 20-CoA-20-oxo-18r-hydroxy-LTB4 + NAD+ => 18,20-dioxo-20-CoA-LTB4 + H+ + NADH in the mitochondria. MAR01257 (EC 1.1.1.35, 1.1.1.211), encoded by HSD17B10 and HADHA and HADH. PMID 12054595.
- 18,20-dioxo-20-CoA-LTB4 + CoA => 18-CoA-18-oxo-dinor-LTB4 + acetyl-CoA in the mitochondria. MAR01259 (EC 2.3.1.16, 1.1.1.211), encoded by HADHA and HADHB and ACAA2. PMID 12054595.
- 18-CoA-18-oxo-dinor-LTB4 + H2O => CoA + H+ + omega-carboxy-trinor-LTB4 in the mitochondria. MAR01261 (EC 3.1.2.2), encoded by ACOT7 or ACOT2 or BAAT or ACOT4 or ACOT1 or ACOT6. PMID 11673457.
- 20-COOH-10,11-dihydro-LTB4 + NADP+ => 20-COOH-LTB4 + H+ + NADPH in the peroxisome. MAR01246 (EC 1.1.1.184), encoded by DHRS4 or CBR1 or CBR3. PMID 9862787, 8847485.
- 20-COOH-LTB4 + ATP + CoA <=> 20-CoA-20-oxo-LTB4 + AMP + PPi in the peroxisome. MAR01251 (EC 6.2.1.3), encoded by ACSL4 or ACSBG1 or ACSL3 or ACSBG2 or SLC27A2 or ACSL1 or ACSL6 or ACSL5 or MEIKIN. PMID 9784915.
- 20-CoA-20-oxo-LTB4 + O2 => (18E)-20-oxo-20-CoA-LTB4 + H2O2 in the peroxisome. MAR01254 (EC 1.3.3.6), encoded by ACOX3 or ACOX1. PMID 12054595.
- (18E)-20-oxo-20-CoA-LTB4 + H2O => 20-CoA-20-oxo-18r-hydroxy-LTB4 in the peroxisome. MAR01256 (EC 4.2.1.17), encoded by HADHA and EHHADH and ECI1 and ECI2. PMID 12054595.
- 20-CoA-20-oxo-18r-hydroxy-LTB4 + NAD+ => 18,20-dioxo-20-CoA-LTB4 + H+ + NADH in the peroxisome. MAR01258 (EC 1.1.1.35, 1.1.1.211), encoded by ACAA1 and EHHADH and HSD17B4. PMID 12054595.
- 18,20-dioxo-20-CoA-LTB4 + CoA => 18-CoA-18-oxo-dinor-LTB4 + acetyl-CoA in the peroxisome. MAR01260 (EC 2.3.1.16), encoded by ACAA1 and MYO5B. PMID 12054595.
- 18-CoA-18-oxo-dinor-LTB4 + H2O => CoA + H+ + omega-carboxy-trinor-LTB4 in the peroxisome. MAR01262 (EC 3.1.2.2), encoded by ACOT7 or ACOT2 or BAAT or ACOT4 or ACOT1 or ACOT6. PMID 11673457.
- 20-COOH-LTB4 + ATP + CoA => 20-CoA-20-oxo-LTB4 + AMP + PPi in the endoplasmic reticulum. MAR01250 (EC 6.2.1.3), encoded by ACSL4 or ACSBG1 or ACSL3 or ACSBG2 or SLC27A2 or ACSL1 or ACSL6 or ACSL5 or MEIKIN. PMID 9784915. Closed in the default model.
- 10,11-dihydro-LTB4-CoA + AMP + PPi => 10,11-dihydro-LTB4 + ATP + CoA in the cytosol. MAR01263 (EC 6.2.1.3), encoded by ACSL4 or ACSBG1 or ACSL3 or ACSBG2 or SLC27A2 or ACSL1 or ACSL6 or ACSL5 or MEIKIN. PMID 9784915. Closed in the default model.
- 10,11-dihydro-LTB4-CoA + AMP + PPi => 10,11-dihydro-LTB4 + ATP + CoA in the endoplasmic reticulum. MAR01265 (EC 6.2.1.3), encoded by ACSL4 or ACSBG1 or ACSL3 or ACSBG2 or SLC27A2 or ACSL1 or ACSL6 or ACSL5 or MEIKIN. PMID 9784915. Closed in the default model.
- 10,11-dihydro-LTB4 + H+ + NADPH + O2 => 20-OH-10,11-dihydro-LTB4 + H2O + NADP+ in the endoplasmic reticulum. MAR01235 (EC 1.14.13.30), encoded by CYP4F11 or CYP4F22 or CYP4F2 or CYP4F8 or CYP4F3. PMID 9862787, 8244977. Closed in the default model.
- 20-OH-10,11-dihydro-LTB4 + H+ + NADPH + O2 => 10,11-dihydro-20-dihydroxy-LTB4 + H2O + NADP+ in the endoplasmic reticulum. MAR01237 (EC 1.14.13.30), encoded by CYP4F11 or CYP4F22 or CYP4F2 or CYP4F8 or CYP4F3. PMID 9862787, 8244977. Closed in the default model.
- 10,11-dihydro-20-dihydroxy-LTB4 + H+ + NADPH + O2 => 10,11-dihydro-20-trihydroxy-LTB4 + H2O + NADP+ in the endoplasmic reticulum. MAR01239 (EC 1.14.13.30), encoded by CYP4F11 or CYP4F22 or CYP4F2 or CYP4F8 or CYP4F3. PMID 9862787, 8244977. Closed in the default model.
- 10,11-dihydro-LTB4-CoA + O2 => 5(S),12(R)-dihydroxy-eicosa-2,8-trans-6,14-cis-tetraenoyl-CoA + H2O2 in the mitochondria. MAR01270 (EC 1.3.3.6), encoded by ACOX3 or ACOX1. PMID 11368003, 9862787.
- 5(S),12(R)-dihydroxy-eicosa-2,8-trans-6,14-cis-tetraenoyl-CoA + H2O => 3(S),5(S),12(R)-trihydroxy-eicosa-8-trans-6,14-cis-trienoyl-CoA in the mitochondria. MAR01272 (EC 4.2.1.17), encoded by HADHA and EHHADH and ECHS1. PMID 11368003, 9862787.
- 3(S),5(S),12(R)-trihydroxy-eicosa-8-trans-6,14-cis-trienoyl-CoA + NAD+ => 3-oxo-5(S),12(R)-dihydroxy-eicosa-8-trans-6,14-cis-trienoyl-CoA + H+ + NADH in the mitochondria. MAR01274 (EC 1.1.1.35, 1.1.1.211), encoded by HSD17B10 and HADHA and HADH. PMID 11368003, 9862787.
- 3-oxo-5(S),12(R)-dihydroxy-eicosa-8-trans-6,14-cis-trienoyl-CoA + CoA => 3(S),10(R)-OH-octadeca-6-trans-4,12-cis-trienoyl-CoA + acetyl-CoA in the mitochondria. MAR01276 (EC 2.3.1.16, 1.1.1.211), encoded by HADHA and HADHB and ACAA2. PMID 9862787, 11368003.
- 3(S),10(R)-OH-octadeca-6-trans-4,12-cis-trienoyl-CoA + H2O => 3(S),10(R)-OH-octadeca-6-trans-4,12-cis-trienoate + CoA + H+ in the mitochondria. MAR01278 (EC 3.1.2.2), encoded by ACOT7 or ACOT2 or BAAT or ACOT4 or ACOT1 or ACOT6. PMID 11673457.
- 10,11-dihydro-LTB4-CoA + O2 => 5(S),12(R)-dihydroxy-eicosa-2,8-trans-6,14-cis-tetraenoyl-CoA + H2O2 in the peroxisome. MAR01271 (EC 1.3.3.6), encoded by ACOX3 or ACOX1. PMID 11368003, 9862787.
- 5(S),12(R)-dihydroxy-eicosa-2,8-trans-6,14-cis-tetraenoyl-CoA + H2O => 3(S),5(S),12(R)-trihydroxy-eicosa-8-trans-6,14-cis-trienoyl-CoA in the peroxisome. MAR01273 (EC 4.2.1.17), encoded by HADHA and EHHADH and ECI1 and ECI2. PMID 11368003, 9862787.
- 3(S),5(S),12(R)-trihydroxy-eicosa-8-trans-6,14-cis-trienoyl-CoA + NAD+ => 3-oxo-5(S),12(R)-dihydroxy-eicosa-8-trans-6,14-cis-trienoyl-CoA + H+ + NADH in the peroxisome. MAR01275 (EC 1.1.1.35, 1.1.1.211), encoded by ACAA1 and EHHADH and HSD17B4. PMID 11368003, 9862787.
- 3-oxo-5(S),12(R)-dihydroxy-eicosa-8-trans-6,14-cis-trienoyl-CoA + CoA => 3(S),10(R)-OH-octadeca-6-trans-4,12-cis-trienoyl-CoA + acetyl-CoA in the peroxisome. MAR01277 (EC 2.3.1.16), encoded by ACAA1 and MYO5B. PMID 9862787, 11368003.
- 3(S),10(R)-OH-octadeca-6-trans-4,12-cis-trienoyl-CoA + H2O => 3(S),10(R)-OH-octadeca-6-trans-4,12-cis-trienoate + CoA + H+ in the peroxisome. MAR01279 (EC 3.1.2.2), encoded by ACOT7 or ACOT2 or BAAT or ACOT4 or ACOT1 or ACOT6. PMID 11673457.
- 10,11-dihydro-12-epi-LTB4 => 10,11-dihydro-LTB4 in the cytosol. MAR01285, no gene assigned. PMID 9862787, 8244977. Closed in the default model.
- H+ + leukotriene E4 + NADPH + O2 => 20-hydroxy-LTE4 + H2O + NADP+ in the peroxisome. MAR01287 (EC 1.14.13.34), no gene assigned. PMID 12054595.
- 20-hydroxy-LTE4 + NAD+ => 20-oxo-LTE4 + H+ + NADH in the peroxisome. MAR01288 (EC 1.1.1.1), encoded by ADHFE1 or ADH6 or ADH1A or ADH7 or ADH1B or ADH5 or ADH4 or ADH1C. PMID 12054595.
- 20-oxo-LTE4 + H2O + NAD+ => 20-COOH-LTE4 + 2 H+ + NADH in the peroxisome. MAR01289 (EC 1.2.1.3), encoded by ALDH3A2 or ALDH2 or ALDH1B1 or ALDH9A1 or ALDH7A1. PMID 12054595.
- 20-COOH-LTE4-CoA + AMP + PPi <=> 20-COOH-LTE4 + ATP + CoA in the peroxisome. MAR01290 (EC 6.2.1.3), encoded by ACSL4 or ACSBG1 or ACSL3 or ACSBG2 or SLC27A2 or ACSL1 or ACSL6 or ACSL5 or MEIKIN. PMID 9784915.
- 20-COOH-LTE4-CoA + O2 => (18E)-20-oxo-20-CoA-LTE4 + H2O2 in the peroxisome. MAR01291 (EC 1.3.3.6), encoded by ACOX3 or ACOX1. PMID 12054595.
- (18E)-20-oxo-20-CoA-LTE4 + H2O => 18(R)-hydroxy-20-oxo-20-CoA-LTE4 in the peroxisome. MAR01292 (EC 4.2.1.17), encoded by HADHA and EHHADH and ECI1 and ECI2. PMID 12054595.
- 18(R)-hydroxy-20-oxo-20-CoA-LTE4 + NAD+ => 20-COOH-18-oxo-LTE4-CoA + H+ + NADH in the peroxisome. MAR01293 (EC 1.1.1.35, 1.1.1.211), encoded by ACAA1 and EHHADH and HSD17B4. PMID 12054595, 12054595.
- 20-COOH-18-oxo-LTE4-CoA + CoA => acetyl-CoA + omega-COOH-dinor-LTE4-CoA in the peroxisome. MAR01294 (EC 2.3.1.16), encoded by ACAA1 and MYO5B. PMID 12054595.
- 18-COOH-LTE4 + CoA + H+ <=> H2O + omega-COOH-dinor-LTE4-CoA in the peroxisome. MAR01295 (EC 3.1.2.2), encoded by ACOT7 or ACOT2 or BAAT or ACOT4 or ACOT1 or ACOT6. PMID 11673457.
- O2 + omega-COOH-dinor-LTE4-CoA => 18-COOH-(16E)-dinor-LTE5-CoA + H2O2 in the peroxisome. MAR01296 (EC 1.3.3.6), encoded by ACAA1 or ACOX3 or ACOX1 or ACOX2. PMID 12054595.
- 18-COOH-(15E)-dinor-LTE4-CoA + NADP+ <=> 18-COOH-(16E)-dinor-LTE5-CoA + H+ + NADPH in the peroxisome. MAR01297 (EC 1.3.1.34), encoded by DECR1 or DECR2. PMID 12054595.
- 16e-18-oxo-18-CoA-dinor-LTE4 <=> 18-COOH-(15E)-dinor-LTE4-CoA in the peroxisome. MAR01298 (EC 5.3.3.8), encoded by HADHA and EHHADH and ECI1 and ECI2. PMID 12054595.
- 16e-18-oxo-18-CoA-dinor-LTE4 + H2O => 16(S)-hydroxy-18-oxo-18-CoA-LTE4 in the peroxisome. MAR01299 (EC 4.2.1.17), encoded by HADHA and EHHADH and ECI1 and ECI2. PMID 12054595.
- 16(S)-hydroxy-18-oxo-18-CoA-LTE4 + NAD+ => 16,18-oxo-18-CoA-dinor-LTE4 + H+ + NADH in the peroxisome. MAR01300 (EC 1.1.1.35, 1.1.1.211), encoded by ACAA1 and EHHADH and HSD17B4. PMID 12054595, 12054595.
- 16e-18-oxo-18-CoA-dinor-LTE4 + CoA + H2O => acetyl-CoA + 5 H+ + omega-COOH-tetranor-LTE3-CoA in the peroxisome. MAR01301 (EC 2.3.1.16), encoded by ACAA1 and MYO5B.
- 3 H+ + O2 + omega-COOH-tetranor-LTE3-CoA => (13E)-tetranor-16-oxo-16-CoA-LTE4 + H2O2 in the peroxisome. MAR01303 (EC 1.3.3.6), encoded by ACOX3 or ACOX1.
- (13E)-tetranor-16-oxo-16-CoA-LTE4 + H2O => (13E)-tetranor-16-carboxy-LTE4 + CoA + H+ in the peroxisome. MAR01304 (EC 3.1.2.2), encoded by ACOT7 or ACOT2 or BAAT or ACOT4 or ACOT1 or ACOT6. PMID 11673457.

Genes: LTA4H, RNPEP, LTC4S, GGT5, GGT1, GGTLC2, GGT7, GGT2P, GGTLC1, GGT6, DPEP1, DPEP3, DPEP2, ZDHHC6, HHAT, LPCAT2, NAT14, SH3GLB1, ZDHHC8, PNPLA3, NAA10, PORCN, ZDHHC15, PLA2G15, ZDHHC2, YKT6, NAT9, NAA40, LPCAT3, NAA50, NAA60, LPGAT1, MBOAT7, PLAAT2, NAT10, ZDHHC4, ESCO1, MBOAT2, NAT8, LIPT1, LPCAT1, ZDHHC7, ZDHHC5, ZDHHC1, ZDHHC12, ZDHHC3, ZDHHC19, NAT16, ZDHHC16, ESCO2, MBOAT1, LCLAT1, NAA20, ZDHHC24, ZDHHC14, ZDHHC21, LPCAT4, ZDHHC13, ZDHHC22, MBOAT4, ZDHHC20, DGAT2L6, ZDHHC23, SATL1, ZDHHC17, ZDHHC9, ZDHHC11, GLYATL3, ZDHHC18, ZDHHC11B, NAA80, ALOX5, ALOX12, HPGD, HSD17B14, HSD3B7, DHRS2, HTATIP2, RDH10, MDH1B, RDH12, CBR4, CTBP1, RDH13, BDH2, HSD11B1L, SDR9C7, SDR16C5, HSD11B2, SDR42E2, SDR42E1, WWOX, AKR1C1, ADH5, AKR1B10, HSD17B11, AKR1C4, HSD17B8, AKR1B15, RDH14, DHRS4, CBR1, CBR3, CYP4F11, CYP4F22, CYP4F2, CYP4F8, CYP4F3, MGST1, GSTO2, GSTP1, MGST2, GSTT2, GSTZ1, GSTT2B, GSTM1, GSTM5, GSTM3, MGST3, PTGES, GSTO1, HPGDS, GSTM4, GSTA4, GSTA3, GSTA5, GSTK1, GSTM2, GSTA1, GSTA2, ADHFE1, ADH6, ADH1A, ADH7, ADH1B, ADH4, ADH1C, ALDH3A2, ALDH2, ALDH1B1, ALDH9A1, ALDH7A1, CYP3A43, CYP2D6, CYP3A5, CYP2C18, CYP2E1, CYP2J2, CYP19A1, CYP1B1, CYP2C9, CYP2C8, CYP1A1, CYP1A2, CYP4B1, CYP2U1, CYP3A4, CYP3A7, CYP2S1, CYP4Z1, CYP4F12, CYP4X1, CYP2B6, CYP2F1, CYP2A13, CYP2A7, CYP2A6, CYP3A7-CYP3A51P, CYP2C19, ACSL4, ACSBG1, ACSL3, ACSBG2, SLC27A2, ACSL1, ACSL6, ACSL5, MEIKIN, ACOX3, ACOX1, HADHA, EHHADH, ECHS1, ECI1, ECI2, HSD17B10, HADH, ACAA1, HSD17B4, HADHB, ACAA2, MYO5B, ACOT7, ACOT2, BAAT, ACOT4, ACOT1, ACOT6, PTGR1, HSD17B12, TECRL, ACOX2, DECR1, DECR2, GGTLC3